Glycine, serine and threonine metabolism in Bartonella henselae
Subsystem of 38323.36 (emmamglass/Bacterial_Pathogens_GENRE_Database), a genome-scale metabolic model of Bartonella henselae. It holds 15 reactions and 18 genes.
The model file names no subsystems; reactions are grouped by the subsystem or pathway that their identifiers have in BiGG, VMH, KEGG or MetaCyc, so a group may be only a fragment of its pathway.
The model names genes by KEGG entries, such as bhn:PRJBM_00383. These are probably homologs, not this organism's own genes.

1. 3Php Transaminase (rxn20630_c), EC 2.6.1.52
   2-Oxoglutarate + phosphoserine ⇌ 3-Phosphonooxypyruvate + L-Glutamate  (cytosol)
   Genes: bhn:PRJBM_00383

2. ATP:L-homoserine O-phosphotransferase (rxn38153_c), EC 2.7.1.39
   L-Homoserine + ATP → ADP + H+ + O-Phospho-L-homoserine  (cytosol)
   Genes: bhe:BH04420

3. O-Phospho-L-homoserine phospho-lyase (adding water) (rxn31088_c), EC 4.2.3.1, 4.2.99.2
   O-Phospho-L-homoserine + H2O → L-Threonine + Phosphate  (cytosol)
   Genes: bhe:BH04480

4. L-serine dehydratase (rxn30143_c), EC 4.3.1.19
   L-Threonine → NH3 + 2-Oxobutyrate  (cytosol)
   Genes: bhn:PRJBM_01041

5. L-Serine Ammonia-Lyase (rxn32961_c), EC 4.2.1.13, 4.3.1.17, 4.3.1.19
   L-Serine → NH3 + Pyruvate  (cytosol)
   Genes: bhe:BH06140 or bhn:PRJBM_01041

6. 5,10-Methylenetetrahydrofolate:glycine hydroxymethyltransferase (rxn38130_c), EC 2.1.2.1
   L-Serine + Tetrahydrofolate ⇌ H2O + Glycine + 5-10-Methylenetetrahydrofolate  (cytosol)
   Genes: bhe:BH07540

7. Glycine-Cleavage Complex (Lipoylprotein), Mitochondrial (rxn30384_c), EC 1.4.4.2
   Lipoylprotein + Glycine + H+ ⇌ S-Aminomethyldihydrolipoylprotein + CO2  (cytosol)
   Genes: bhe:BH12820

8. S-Aminomethyldihydrolipoylprotein:(6S)-Tetrahydrofolate Aminomethyltransferase (Ammonia-Forming) (rxn06600_c), EC 2.1.2.10
   Tetrahydrofolate + S-Aminomethyldihydrolipoylprotein ⇌ Dihydrolipolprotein + NH3 + 5-10-Methylenetetrahydrofolate  (cytosol)
   Genes: mmas:MYMAC_006077 or bhe:BH12840

9. dihydrolipoylprotein:NAD+ oxidoreductase (rxn30386_c), EC 1.8.1.4
   NAD + Dihydrolipolprotein ⇌ NADH + H+ + Lipoylprotein  (cytosol)
   Genes: bhe:BH05780 or bhe:BH16520

10. Homoserine Dehydrogenase (rxn27933_c), EC 1.1.1.3
   NAD + L-Homoserine ⇌ NADH + H+ + L-Aspartate4-semialdehyde  (cytosol)
   Genes: mhg:MHY_23900 or bhe:BH10030

11. Aspartate-Semialdehyde Dehydrogenase (rxn33374_c), EC 1.2.1.11
   4-Phospho-L-aspartate + NADPH + H+ ⇌ L-Aspartate4-semialdehyde + NADP + Phosphate  (cytosol)
   Genes: bhe:BH12890 or kci:CKCE_0405

12. Homoserine Dehydrogenase (rxn27932_c), EC 1.1.1.3
   NADP + L-Homoserine ⇌ NADPH + H+ + L-Aspartate4-semialdehyde  (cytosol)
   Genes: mhg:MHY_23900 or bhe:BH10030

13. Aspartate Kinase (rxn27724_c), EC 2.7.2.4
   ATP + L-Aspartate ⇌ ADP + 4-Phospho-L-aspartate  (cytosol)
   Genes: bhe:BH04030

14. Cdp-Diacylglycerol:L-Serine 3-Phosphatidyltransferase (rxn06044_c), EC 2.7.8.8
   L-Serine + CDP-diacylglycerol ⇌ ps_BS + CMP + H+  (cytosol)
   Genes: bhe:BH05220

15. R09800 (rxn16641_c), EC 3.5.4.44
   Ectoine + H2O ⇌ (2S)-2-acetamido-4-aminobutanoate  (cytosol)
   Genes: htq:FRZ44_08400